A KEGG organism pathway
Organism: Vreelandella aquamarina Althf1 (Prokaryotes > Bacteria > other Gammaproteobacteria > Vreelandella) (part 4 of 7)
Derived from the reference map by orthology, which does not show that the pathway is active here.

[Reaction sequence 59 (genes listed for only part of it)]
4) 4-(Cytidine 5'-diphospho)-2-C-methyl-D-erythritol <=> 2-Phospho-4-(cytidine 5'-diphospho)-2-C-methyl-D-erythritol. 4-(Cytidine 5'-diphospho)-2-C-methyl-D-erythritol + ATP <=> 2-Phospho-4-(cytidine 5'-diphospho)-2-C-methyl-D-erythritol + ADP (R05634, EC 2.7.1.148). Catalysed by 4-diphosphocytidyl-2-C-methyl-D-erythritol kinase: HAALTHF_46380n.
5) 2-Phospho-4-(cytidine 5'-diphospho)-2-C-methyl-D-erythritol <=> 2-C-Methyl-D-erythritol 2,4-cyclodiphosphate. 2-Phospho-4-(cytidine 5'-diphospho)-2-C-methyl-D-erythritol <=> 2-C-Methyl-D-erythritol 2,4-cyclodiphosphate + CMP (R05637, EC 4.6.1.12). Catalysed by 2-C-methyl-D-erythritol 2,4-cyclodiphosphate synthase: ispF (HAALTHF_22270n).
6) 2-C-Methyl-D-erythritol 2,4-cyclodiphosphate <=> 1-Hydroxy-2-methyl-2-butenyl 4-diphosphate. 2-C-Methyl-D-erythritol 2,4-cyclodiphosphate + 2 Reduced ferredoxin <=> 1-Hydroxy-2-methyl-2-butenyl 4-diphosphate + H2O + 2 Oxidized ferredoxin (R08689, EC 1.17.7.1). Catalysed by (E)-4-hydroxy-3-methylbut-2-enyl-diphosphate synthase: HAALTHF_00020n. Alternatively: 1-Hydroxy-2-methyl-2-butenyl 4-diphosphate + H2O + Oxidized flavodoxin <=> 2-C-Methyl-D-erythritol 2,4-cyclodiphosphate + Reduced flavodoxin (R10859, EC 1.17.7.3). Catalysed by (E)-4-hydroxy-3-methylbut-2-enyl-diphosphate synthase: HAALTHF_00020n.
7) 1-Hydroxy-2-methyl-2-butenyl 4-diphosphate <=> Isopentenyl diphosphate. 1-Hydroxy-2-methyl-2-butenyl 4-diphosphate + 2 Reduced ferredoxin + 2 H+ <=> Isopentenyl diphosphate + 2 Oxidized ferredoxin + H2O (R05884, EC 1.17.7.4). Catalysed by 4-hydroxy-3-methylbut-2-en-1-yl diphosphate reductase: HAALTHF_17520n, HAALTHF_17530n.
8) Isopentenyl diphosphate <=> Dimethylallyl diphosphate. Reaction R01123. No gene is listed for this step.

[Reaction sequence 60 (genes listed for only part of it)]
1) Malonyl-[acyl-carrier protein] <=> Malonyl-[acp] methyl ester. S-Adenosyl-L-methionine + Malonyl-[acyl-carrier protein] <=> S-Adenosyl-L-homocysteine + Malonyl-[acp] methyl ester (R09543, EC 2.1.1.197). Catalysed by malonyl-CoA O-methyltransferase: HAALTHF_00460n.
2) Malonyl-[acp] methyl ester <=> 3-Ketoglutaryl-[acp] methyl ester. Malonyl-[acp] methyl ester + Malonyl-[acyl-carrier protein] <=> 3-Ketoglutaryl-[acp] methyl ester + CO2 + Acyl-carrier protein (R10115, EC 2.3.1.179, 2.3.1.41). Catalysed by 3-oxoacyl-[acyl-carrier-protein] synthase I: HAALTHF_06720n; 3-oxoacyl-[acyl-carrier-protein] synthase II: HAALTHF_33130n.
3) 3-Ketoglutaryl-[acp] methyl ester <=> 3-Hydroxyglutaryl-[acp] methyl ester. 3-Ketoglutaryl-[acp] methyl ester + NADPH + H+ <=> 3-Hydroxyglutaryl-[acp] methyl ester + NADP+ (R10116, EC 1.1.1.100). Catalysed by 3-oxoacyl-[acyl-carrier protein] reductase: fabG (HAALTHF_33090n).
4) 3-Hydroxyglutaryl-[acp] methyl ester <=> Enoylglutaryl-[acp] methyl ester. 3-Hydroxyglutaryl-[acp] methyl ester <=> Enoylglutaryl-[acp] methyl ester + H2O (R10117, EC 4.2.1.59). Catalysed by 3-hydroxyacyl-[acyl-carrier-protein] dehydratase: fabZ (HAALTHF_01310n).
5) Enoylglutaryl-[acp] methyl ester <=> Glutaryl-[acp] methyl ester. Reaction R10118. No gene is listed for this step.
6) Glutaryl-[acp] methyl ester <=> 3-Ketopimeloyl-[acp] methyl ester. Glutaryl-[acp] methyl ester + Malonyl-[acyl-carrier protein] <=> 3-Ketopimeloyl-[acp] methyl ester + CO2 + Acyl-carrier protein (R10119, EC 2.3.1.179, 2.3.1.41). Catalysed by 3-oxoacyl-[acyl-carrier-protein] synthase I: HAALTHF_06720n; 3-oxoacyl-[acyl-carrier-protein] synthase II: HAALTHF_33130n.
7) 3-Ketopimeloyl-[acp] methyl ester <=> 3-Hydroxypimeloyl-[acp] methyl ester. 3-Ketopimeloyl-[acp] methyl ester + NADPH + H+ <=> 3-Hydroxypimeloyl-[acp] methyl ester + NADP+ (R10120, EC 1.1.1.100). Catalysed by 3-oxoacyl-[acyl-carrier protein] reductase: fabG.
8) 3-Hydroxypimeloyl-[acp] methyl ester <=> Enoylpimeloyl-[acp] methyl ester. 3-Hydroxypimeloyl-[acp] methyl ester <=> Enoylpimeloyl-[acp] methyl ester + H2O (R10121, EC 4.2.1.59). Catalysed by 3-hydroxyacyl-[acyl-carrier-protein] dehydratase: fabZ.
9) Enoylpimeloyl-[acp] methyl ester <=> Pimeloyl-[acyl-carrier protein] methyl ester. Reaction R10122. No gene is listed for this step.
10) Pimeloyl-[acyl-carrier protein] methyl ester <=> Pimeloyl-[acyl-carrier protein]. Reaction R09725. No gene is listed for this step.

[Reaction sequence 61 (genes listed for only part of it)]
1) Glycine <=> L-Serine. 5,10-Methylenetetrahydrofolate + Glycine + H2O <=> Tetrahydrofolate + L-Serine (R00945, EC 2.1.2.1). Catalysed by glycine hydroxymethyltransferase: glyA (HAALTHF_27830n).
2) L-Serine <=> Hydroxypyruvate. Reaction R00588. No gene is listed for this step.
3) Hydroxypyruvate <=> D-Glycerate. D-Glycerate + NAD+ <=> Hydroxypyruvate + NADH + H+ (R01388, EC 1.1.1.29, 1.1.1.81). Catalysed by glycerate dehydrogenase: hprA (HAALTHF_38250n); glyoxylate/hydroxypyruvate reductase: HAALTHF_21750n.
4) D-Glycerate <=> 2-Phospho-D-glycerate. D-Glycerate + ATP <=> 2-Phospho-D-glycerate + ADP (R08572, EC 2.7.1.165). Catalysed by glycerate 2-kinase: glxK (HAALTHF_18670n).
5) 2-Phospho-D-glycerate <=> Phosphoenolpyruvate. Reaction R00658 (eno), as in step 5 of reaction sequence 17.
6) Phosphoenolpyruvate <=> Oxaloacetate. Reaction R00345 (HAALTHF_33800n), as in step 3 of reaction sequence 54.
7) Oxaloacetate <=> (S)-Malate. Reaction R00342 (mdh), as in step 10 of reaction sequence 2.
8) (S)-Malate <=> L-Malyl-CoA. Reaction R01256. No gene is listed for this step.
9) L-Malyl-CoA <=> Glyoxylate. Reaction R00473. No gene is listed for this step.
10) Glyoxylate <=> Glycine. Reaction R00588. No gene is listed for this step.

[Reaction sequence 62]
1) L-Glutamine <=> Carbamoyl phosphate. 2 ATP + L-Glutamine + HCO3- + H2O <=> 2 ADP + Orthophosphate + L-Glutamate + Carbamoyl phosphate (R00575, EC 6.3.5.5). Catalysed by carbamoyl-phosphate synthase large subunit: HAALTHF_04080n, HAALTHF_04100n; carbamoyl-phosphate synthase small subunit: carA (HAALTHF_04110n).
2) Carbamoyl phosphate <=> N-Carbamoyl-L-aspartate. Carbamoyl phosphate + L-Aspartate <=> Orthophosphate + N-Carbamoyl-L-aspartate (R01397, EC 2.1.3.2). Catalysed by aspartate carbamoyltransferase catalytic subunit: HAALTHF_08600n.
3) N-Carbamoyl-L-aspartate <=> (S)-Dihydroorotate. (S)-Dihydroorotate + H2O <=> N-Carbamoyl-L-aspartate (R01993, EC 3.5.2.3). Catalysed by dihydroorotase: HAALTHF_38570n.
4) (S)-Dihydroorotate <=> Orotate. (S)-Dihydroorotate + Quinone <=> Orotate + Hydroquinone (R01868, EC 1.3.5.2). Catalysed by dihydroorotate dehydrogenase: HAALTHF_47160n, HAALTHF_47170n.
5) Orotate + 5-Phospho-alpha-D-ribose 1-diphosphate <=> Orotidine 5'-phosphate. Orotidine 5'-phosphate + Diphosphate <=> Orotate + 5-Phospho-alpha-D-ribose 1-diphosphate (R01870, EC 2.4.2.10). Catalysed by orotate phosphoribosyltransferase: pyrE (HAALTHF_10040n).
6) Orotidine 5'-phosphate <=> UMP. Orotidine 5'-phosphate <=> UMP + CO2 (R00965, EC 4.1.1.23). Catalysed by orotidine-5'-phosphate decarboxylase: pyrF (HAALTHF_45200n).

[Reaction sequence 63]
1) Nicotinate <=> 6-Hydroxynicotinate. Nicotinate + H2O + 2 Ferricytochrome <=> 6-Hydroxynicotinate + 2 Ferrocytochrome + 2 H+ (R09473, EC 1.17.2.1). Catalysed by nicotinate dehydrogenase subunit A: HAALTHF_14270n.
2) 6-Hydroxynicotinate <=> 2,5-Dihydroxypyridine. 6-Hydroxynicotinate + NADH + Oxygen + H+ <=> 2,5-Dihydroxypyridine + NAD+ + CO2 + H2O (R08764, EC 1.14.13.114). Catalysed by 6-hydroxynicotinate 3-monooxygenase: HAALTHF_14260n.
3) 2,5-Dihydroxypyridine <=> N-Formylmaleamic acid. 2,5-Dihydroxypyridine + Oxygen <=> N-Formylmaleamic acid (R09125, EC 1.13.11.9). Catalysed by 2,5-dihydroxypyridine 5,6-dioxygenase: HAALTHF_14370n.
4) N-Formylmaleamic acid <=> Maleamate. N-Formylmaleamic acid + H2O <=> Maleamate + Formate (R09126, EC 3.5.1.106). Catalysed by N-formylmaleamate deformylase: HAALTHF_14220n.
5) Maleamate <=> Maleic acid. Maleic acid + Ammonia <=> Maleamate + H2O (R03540, EC 3.5.1.107). Catalysed by maleamate amidohydrolase: HAALTHF_14180n.
6) Maleic acid <=> Fumarate (R01087, EC 5.2.1.1). Catalysed by maleate isomerase: HAALTHF_14210n.

[Reaction sequence 64 (genes listed for only part of it)]
1) GTP <=> Formamidopyrimidine nucleoside triphosphate. Reaction R00428 (folE1), as in step 1 of reaction sequence 47.
2) Formamidopyrimidine nucleoside triphosphate <=> 2,5-Diaminopyrimidine nucleoside triphosphate. Reaction R05046 (folE1), as in step 2 of reaction sequence 47.
3) 2,5-Diaminopyrimidine nucleoside triphosphate <=> 2,5-Diamino-6-(5'-triphosphoryl-3',4'-trihydroxy-2'-oxopentyl)-amino-4-oxopyrimidine. Reaction R05048 (folE1), as in step 3 of reaction sequence 47.
4) 2,5-Diamino-6-(5'-triphosphoryl-3',4'-trihydroxy-2'-oxopentyl)-amino-4-oxopyrimidine <=> 7,8-Dihydroneopterin 3'-triphosphate. Reaction R04639 (folE1), as in step 4 of reaction sequence 47.
5) 7,8-Dihydroneopterin 3'-triphosphate <=> 6-Carboxy-5,6,7,8-tetrahydropterin. Reaction R09959. No gene is listed for this step.
6) 6-Carboxy-5,6,7,8-tetrahydropterin <=> 7-Carboxy-7-carbaguanine. Reaction R10002. No gene is listed for this step.
7) 7-Carboxy-7-carbaguanine <=> 7-Cyano-7-carbaguanine. 2 ATP + Ammonia + 7-Carboxy-7-carbaguanine <=> 2 AMP + 2 Diphosphate + 7-Cyano-7-carbaguanine (R09978, EC 6.3.4.20). Catalysed by 7-cyano-7-deazaguanine synthase: HAALTHF_35420n.
8) 7-Cyano-7-carbaguanine <=> 7-Aminomethyl-7-carbaguanine. 7-Aminomethyl-7-carbaguanine + 2 NADP+ <=> 7-Cyano-7-carbaguanine + 2 NADPH + 2 H+ (R07605, EC 1.7.1.13). Catalysed by 7-cyano-7-deazaguanine reductase: HAALTHF_46970n.

[Reaction sequence 65 (genes listed for only part of it)]
1) D-Erythrose 4-phosphate <=> 4-Phospho-D-erythronate. D-Erythrose 4-phosphate + NAD+ + H2O <=> 4-Phospho-D-erythronate + NADH + H+ (R01825, EC 1.2.1.72). Catalysed by D-erythrose 4-phosphate dehydrogenase: epd (HAALTHF_08460n).
2) 4-Phospho-D-erythronate <=> 2-Oxo-3-hydroxy-4-phosphobutanoate. 4-Phospho-D-erythronate + NAD+ <=> 2-Oxo-3-hydroxy-4-phosphobutanoate + NADH + H+ (R04210, EC 1.1.1.290). Catalysed by erythronate-4-phosphate dehydrogenase: pdxB (HAALTHF_47090n).
3) 2-Oxo-3-hydroxy-4-phosphobutanoate <=> O-Phospho-4-hydroxy-L-threonine. O-Phospho-4-hydroxy-L-threonine + 2-Oxoglutarate <=> 2-Oxo-3-hydroxy-4-phosphobutanoate + L-Glutamate (R05085, EC 2.6.1.52). Catalysed by phosphoserine aminotransferase: HAALTHF_39170n.
4) O-Phospho-4-hydroxy-L-threonine <=> 2-Amino-3-oxo-4-phosphonooxybutyrate. Reaction R05681. No gene is listed for this step.
5) 2-Amino-3-oxo-4-phosphonooxybutyrate <=> 3-Amino-2-oxopropyl phosphate. Reaction R07406. No gene is listed for this step.
6) 3-Amino-2-oxopropyl phosphate <=> Pyridoxine phosphate. 3-Amino-2-oxopropyl phosphate + 1-Deoxy-D-xylulose 5-phosphate <=> Pyridoxine phosphate + Orthophosphate + 2 H2O (R05838, EC 2.6.99.2). Catalysed by pyridoxine 5-phosphate synthase: pdxJ (HAALTHF_33670n).
7) Pyridoxine phosphate <=> Pyridoxal phosphate. Pyridoxine phosphate + Oxygen <=> Hydrogen peroxide + Pyridoxal phosphate (R00278, EC 1.4.3.5). Catalysed by pyridoxamine 5'-phosphate oxidase: pdxH (HAALTHF_37480n).

[Reaction sequence 66 (genes listed for only part of it)]
1) Sulfur-carrier protein <=> Adenylyl-[sulfur-carrier protein]. Reaction R07459. No gene is listed for this step.
2) Adenylyl-[sulfur-carrier protein] <=> Thiocarboxy-[sulfur-carrier protein]. Reaction R07461. No gene is listed for this step.
3) New starting compound: Glycine <=> Iminoglycine. Glycine + Oxygen <=> Iminoglycine + Hydrogen peroxide (R07463, EC 1.4.3.19). Catalysed by glycine oxidase: HAALTHF_17760n.
4) 1-Deoxy-D-xylulose 5-phosphate + Iminoglycine + Thiocarboxy-[sulfur-carrier protein] <=> 2-[(2R,5Z)-2-Carboxy-4-methylthiazol-5(2H)-ylidene]ethyl phosphate. 1-Deoxy-D-xylulose 5-phosphate + Iminoglycine + Thiocarboxy-[sulfur-carrier protein] <=> 2-[(2R,5Z)-2-Carboxy-4-methylthiazol-5(2H)-ylidene]ethyl phosphate + Sulfur-carrier protein + 2 H2O (R10247, EC 2.8.1.10). Catalysed by thiazole synthase: thiG (HAALTHF_11810n).
5) 2-[(2R,5Z)-2-Carboxy-4-methylthiazol-5(2H)-ylidene]ethyl phosphate <=> 2-(2-Carboxy-4-methylthiazol-5-yl)ethyl phosphate. Reaction R09977. No gene is listed for this step.
6) New starting compound: Aminoimidazole ribotide <=> 4-Amino-2-methyl-5-(phosphooxymethyl)pyrimidine. Aminoimidazole ribotide + S-Adenosyl-L-methionine <=> 4-Amino-2-methyl-5-(phosphooxymethyl)pyrimidine + 5'-Deoxyadenosine + L-Methionine + Formate + CO (R03472, EC 4.1.99.17). Catalysed by phosphomethylpyrimidine synthase: HAALTHF_49560n, HAALTHF_49570n, HAALTHF_49580n, HAALTHF_49650n.
7) 4-Amino-2-methyl-5-(phosphooxymethyl)pyrimidine <=> 4-Amino-5-hydroxymethyl-2-methylpyrimidine diphosphate. ATP + 4-Amino-2-methyl-5-(phosphooxymethyl)pyrimidine <=> ADP + 4-Amino-5-hydroxymethyl-2-methylpyrimidine diphosphate (R04509, EC 2.7.4.7). Catalysed by hydroxymethylpyrimidine/phosphomethylpyrimidine kinase: thiD (HAALTHF_09510n), HAALTHF_11550n, HAALTHF_11560n.
8) 4-Amino-5-hydroxymethyl-2-methylpyrimidine diphosphate + 2-(2-Carboxy-4-methylthiazol-5-yl)ethyl phosphate <=> Thiamin monophosphate. Reaction R10712. No gene is listed for this step.
9) Thiamin monophosphate <=> Thiamin diphosphate. ATP + Thiamin monophosphate <=> ADP + Thiamin diphosphate (R00617, EC 2.7.4.16). Catalysed by thiamine-monophosphate kinase: HAALTHF_28550n.

[Reaction sequence 67 (genes listed for only part of it)]
1) L-Valine <=> 3-Methyl-2-oxobutanoic acid. Reaction R01214 (HAALTHF_00900n), as in step 5 of reaction sequence 3.
2) 3-Methyl-2-oxobutanoic acid <=> 2-Dehydropantoate. 5,10-Methylenetetrahydrofolate + 3-Methyl-2-oxobutanoic acid + H2O <=> Tetrahydrofolate + 2-Dehydropantoate (R01226, EC 2.1.2.11). Catalysed by 3-methyl-2-oxobutanoate hydroxymethyltransferase: panB (HAALTHF_03830n).
3) 2-Dehydropantoate <=> (R)-Pantoate. Reaction R02472. No gene is listed for this step.
4) New starting compound: L-Aspartate <=> beta-Alanine. L-Aspartate <=> beta-Alanine + CO2 (R00489, EC 4.1.1.11). Catalysed by aspartate 1-decarboxylase: panD (HAALTHF_03860n).
5) (R)-Pantoate + beta-Alanine <=> Pantothenate. ATP + (R)-Pantoate + beta-Alanine <=> AMP + Diphosphate + Pantothenate (R02473, EC 6.3.2.1). Catalysed by pantoate--beta-alanine ligase: HAALTHF_03840n, HAALTHF_03850n.

[Reaction sequence 68]
1) Sulfate <=> Adenylyl sulfate. ATP + Sulfate <=> Diphosphate + Adenylyl sulfate (R00529, EC 2.7.7.4). Catalysed by sulfate adenylyltransferase subunit 1: HAALTHF_29780n, cysN (HAALTHF_30220n); sulfate adenylyltransferase subunit 2: HAALTHF_29760n, cysD (HAALTHF_30210n).
2) Adenylyl sulfate <=> 3'-Phosphoadenylyl sulfate. ATP + Adenylyl sulfate <=> ADP + 3'-Phosphoadenylyl sulfate (R00509, EC 2.7.1.25). Catalysed by adenylylsulfate kinase: HAALTHF_29790n.
3) 3'-Phosphoadenylyl sulfate <=> Sulfite. Thioredoxin + 3'-Phosphoadenylyl sulfate <=> Thioredoxin disulfide + Sulfite + Adenosine 3',5'-bisphosphate (R02021, EC 1.8.4.8). Catalysed by phosphoadenosine phosphosulfate reductase: HAALTHF_45360n.
4) Sulfite <=> Hydrogen sulfide. Hydrogen sulfide + 3 NADP+ + 3 H2O <=> Sulfite + 3 NADPH + 3 H+ (R00858, EC 1.8.1.2). Catalysed by sulfite reductase (NADPH) hemoprotein beta-component: HAALTHF_37590n.

[Reaction sequence 69 (genes listed for only part of it)]
1) Xanthine <=> Urate. Reaction R02103 (HAALTHF_35800n, HAALTHF_35780n), as in step 7 of reaction sequence 19.
2) Urate <=> 5-Hydroxyisourate. Reaction R02106 or R09514. No gene is listed for this step.
3) 5-Hydroxyisourate <=> 5-Hydroxy-2-oxo-4-ureido-2,5-dihydro-1H-imidazole-5-carboxylate. 5-Hydroxyisourate + H2O <=> 5-Hydroxy-2-oxo-4-ureido-2,5-dihydro-1H-imidazole-5-carboxylate (R06601, EC 3.5.2.17). Catalysed by 5-hydroxyisourate hydrolase: HAALTHF_20510n.
4) 5-Hydroxy-2-oxo-4-ureido-2,5-dihydro-1H-imidazole-5-carboxylate <=> (S)-Allantoin. 5-Hydroxy-2-oxo-4-ureido-2,5-dihydro-1H-imidazole-5-carboxylate <=> (S)-Allantoin + CO2 (R06604, EC 4.1.1.97). Catalysed by 2-oxo-4-hydroxy-4-carboxy-5-ureidoimidazoline decarboxylase: HAALTHF_20490n.
5) (S)-Allantoin <=> Allantoate. (S)-Allantoin + H2O <=> Allantoate (R02425, EC 3.5.2.5). Catalysed by allantoinase: HAALTHF_20620n.
6) Allantoate <=> Urea. Reaction R02422. No gene is listed for this step.

[Reaction sequence 70 (genes listed for only part of it)]
1) L-Arginine <=> N2-Succinyl-L-arginine. Succinyl-CoA + L-Arginine <=> CoA + N2-Succinyl-L-arginine (R00832, EC 2.3.1.109). Catalysed by arginine N-succinyltransferase: HAALTHF_24890n, HAALTHF_24910n.
2) N2-Succinyl-L-arginine <=> N2-Succinyl-L-ornithine. N2-Succinyl-L-arginine + 2 H2O <=> N2-Succinyl-L-ornithine + CO2 + 2 Ammonia (R04189, EC 3.5.3.23). Catalysed by succinylarginine dihydrolase: HAALTHF_24970n.
3) N2-Succinyl-L-ornithine <=> N-Succinyl-L-glutamate 5-semialdehyde. Reaction R04217. No gene is listed for this step.
4) N-Succinyl-L-glutamate 5-semialdehyde <=> N-Succinyl-L-glutamate. N-Succinyl-L-glutamate 5-semialdehyde + NAD+ + H2O <=> N-Succinyl-L-glutamate + NADH + H+ (R05049, EC 1.2.1.71). Catalysed by succinylglutamic semialdehyde dehydrogenase: HAALTHF_24930n, HAALTHF_24940n.
5) N-Succinyl-L-glutamate <=> L-Glutamate. N-Succinyl-L-glutamate + H2O <=> L-Glutamate + Succinate (R00411, EC 3.5.1.96). Catalysed by succinylglutamate desuccinylase: HAALTHF_26790n.

[Reaction sequence 71]
1) Dimethylallyl diphosphate + Isopentenyl diphosphate <=> Geranyl diphosphate. Dimethylallyl diphosphate + Isopentenyl diphosphate <=> Diphosphate + Geranyl diphosphate (R01658, EC 2.5.1.1). Catalysed by geranylgeranyl diphosphate synthase, type II: HAALTHF_12630n.
2) Geranyl diphosphate + Isopentenyl diphosphate <=> trans,trans-Farnesyl diphosphate. Geranyl diphosphate + Isopentenyl diphosphate <=> Diphosphate + trans,trans-Farnesyl diphosphate (R02003, EC 2.5.1.10). Catalysed by geranylgeranyl diphosphate synthase, type II: HAALTHF_12630n.
3) trans,trans-Farnesyl diphosphate + Isopentenyl diphosphate <=> Geranylgeranyl diphosphate. trans,trans-Farnesyl diphosphate + Isopentenyl diphosphate <=> Diphosphate + Geranylgeranyl diphosphate (R02061, EC 2.5.1.29). Catalysed by geranylgeranyl diphosphate synthase, type II: HAALTHF_12630n.

[Reaction sequence 72 (genes listed for only part of it)]
1) Sedoheptulose 7-phosphate <=> D-glycero-beta-D-manno-Heptose 7-phosphate (R05645, EC 5.3.1.28). Catalysed by D-sedoheptulose 7-phosphate isomerase: gmhA (HAALTHF_32290n).
2) D-glycero-beta-D-manno-Heptose 7-phosphate <=> D-glycero-beta-D-manno-Heptose 1,7-bisphosphate. Reaction R05646. No gene is listed for this step.
3) D-glycero-beta-D-manno-Heptose 1,7-bisphosphate <=> D-glycero-beta-D-manno-Heptose 1-phosphate. D-glycero-beta-D-manno-Heptose 1,7-bisphosphate + H2O <=> D-glycero-beta-D-manno-Heptose 1-phosphate + Orthophosphate (R05647, EC 3.1.3.82). Catalysed by D-glycero-D-manno-heptose 1,7-bisphosphate phosphatase: gmhB (HAALTHF_09110n).
4) D-glycero-beta-D-manno-Heptose 1-phosphate <=> ADP-D-glycero-beta-D-manno-heptose. Reaction R05644. No gene is listed for this step.
5) ADP-D-glycero-beta-D-manno-heptose <=> ADP-L-glycero-beta-D-manno-heptose (R05176, EC 5.1.3.20). Catalysed by ADP-L-glycero-D-manno-heptose 6-epimerase: hldD (HAALTHF_09050n).

[Reaction sequence 73 (genes listed for only part of it)]
1) Tetrahydrofolate <=> 5,10-Methylenetetrahydrofolate. Reaction R00945 (glyA), as in step 1 of reaction sequence 61.
2) 5,10-Methylenetetrahydrofolate <=> 5,10-Methenyltetrahydrofolate. 5,10-Methylenetetrahydrofolate + NADP+ <=> 5,10-Methenyltetrahydrofolate + NADPH (R01220, EC 1.5.1.5). Catalysed by methylenetetrahydrofolate dehydrogenase (NADP+) / methenyltetrahydrofolate cyclohydrolase: folD1 (HAALTHF_38540n).
3) 5,10-Methenyltetrahydrofolate <=> 10-Formyltetrahydrofolate. 5,10-Methenyltetrahydrofolate + H2O <=> 10-Formyltetrahydrofolate + H+ (R01655, EC 3.5.4.9). Catalysed by methylenetetrahydrofolate dehydrogenase (NADP+) / methenyltetrahydrofolate cyclohydrolase: folD1.
4) 10-Formyltetrahydrofolate <=> Tetrahydrofolate. Reaction R00943. No gene is listed for this step.

[Reaction sequence 74 (genes listed for only part of it)]
1) Pyruvate <=> (R)-2-Methylmalate. Reaction R07399. No gene is listed for this step.
2) (R)-2-Methylmalate <=> 2-Methylmaleate. (R)-2-Methylmalate <=> 2-Methylmaleate + H2O (R03896, EC 4.2.1.35). Catalysed by 3-isopropylmalate/(R)-2-methylmalate dehydratase large subunit: HAALTHF_34310n, HAALTHF_34320n; 3-isopropylmalate/(R)-2-methylmalate dehydratase small subunit: HAALTHF_34330n, HAALTHF_34340n.
3) 2-Methylmaleate <=> D-erythro-3-Methylmalate. 2-Methylmaleate + H2O <=> D-erythro-3-Methylmalate (R03898, EC 4.2.1.35). Catalysed by 3-isopropylmalate/(R)-2-methylmalate dehydratase large subunit: HAALTHF_34310n, HAALTHF_34320n; 3-isopropylmalate/(R)-2-methylmalate dehydratase small subunit: HAALTHF_34330n, HAALTHF_34340n.
4) D-erythro-3-Methylmalate <=> 2-Oxobutanoate. 2-Oxobutanoate + CO2 + NADH + H+ <=> D-erythro-3-Methylmalate + NAD+ (R00994, EC 1.1.1.85). Catalysed by 3-isopropylmalate dehydrogenase: HAALTHF_34360n, HAALTHF_34370n, HAALTHF_41990n.

[Reaction sequence 75 (genes listed for only part of it)]
1) L-Methionine <=> S-Adenosyl-L-methionine. Reaction R00177 (HAALTHF_08410n), as in step 1 of reaction sequence 50.
2) S-Adenosyl-L-methionine <=> S-Adenosyl-L-homocysteine. Reaction R10404. No gene is listed for this step.
3) S-Adenosyl-L-homocysteine <=> S-Ribosyl-L-homocysteine. S-Adenosyl-L-homocysteine + H2O <=> S-Ribosyl-L-homocysteine + Adenine (R00194, EC 3.2.2.9). Catalysed by adenosylhomocysteine nucleosidase: mtnN.
4) S-Ribosyl-L-homocysteine <=> L-Homocysteine. S-Ribosyl-L-homocysteine <=> (S)-4,5-Dihydroxypentane-2,3-dione + L-Homocysteine (R01291, EC 4.4.1.21). Catalysed by S-ribosylhomocysteine lyase: luxS (HAALTHF_21830n).
5) L-Homocysteine <=> L-Cystathionine. Reaction R10305. No gene is listed for this step.
6) L-Cystathionine <=> L-Cysteine. Reaction R01001. No gene is listed for this step.

[Reaction sequence 76 (genes listed for only part of it)]
1) 5-(2-Hydroxyethyl)-4-methylthiazole <=> 4-Methyl-5-(2-phosphooxyethyl)thiazole. ATP + 5-(2-Hydroxyethyl)-4-methylthiazole <=> ADP + 4-Methyl-5-(2-phosphooxyethyl)thiazole (R04448, EC 2.7.1.50). Catalysed by hydroxyethylthiazole kinase: thiE (HAALTHF_05940n).
2) New starting compound: 4-Amino-5-hydroxymethyl-2-methylpyrimidine <=> 4-Amino-2-methyl-5-(phosphooxymethyl)pyrimidine. ATP + 4-Amino-5-hydroxymethyl-2-methylpyrimidine <=> ADP + 4-Amino-2-methyl-5-(phosphooxymethyl)pyrimidine (R03471, EC 2.7.1.49). Catalysed by hydroxymethylpyrimidine/phosphomethylpyrimidine kinase: thiD, HAALTHF_11550n, HAALTHF_11560n.
3) 4-Amino-2-methyl-5-(phosphooxymethyl)pyrimidine <=> 4-Amino-5-hydroxymethyl-2-methylpyrimidine diphosphate. Reaction R04509 (thiD, HAALTHF_11550n, HAALTHF_11560n), as in step 7 of reaction sequence 66.
4) 4-Amino-5-hydroxymethyl-2-methylpyrimidine diphosphate + 4-Methyl-5-(2-phosphooxyethyl)thiazole <=> Thiamin monophosphate. Reaction R03223. No gene is listed for this step.

[Reaction sequence 77 (genes listed for only part of it)]
1) 1,6-Anhydro-N-acetyl-beta-muramate <=> N-Acetylmuramic acid 6-phosphate. Reaction R12755. No gene is listed for this step.
2) N-Acetylmuramic acid 6-phosphate <=> N-Acetylmuramate. N-Acetylmuramic acid 6-phosphate + H2O <=> N-Acetylmuramate + Orthophosphate (R11785, EC 3.1.3.105). Catalysed by N-acetyl-D-muramate 6-phosphate phosphatase: HAALTHF_38070n.
3) N-Acetylmuramate <=> N-Acetylmuramic acid alpha-1-phosphate. N-Acetylmuramate + ATP <=> N-Acetylmuramic acid alpha-1-phosphate + ADP (R11024, EC 2.7.1.221). Catalysed by N-acetylmuramate 1-kinase: HAALTHF_22460n.
4) N-Acetylmuramic acid alpha-1-phosphate <=> UDP-N-acetylmuramate. N-Acetylmuramic acid alpha-1-phosphate + UTP <=> UDP-N-acetylmuramate + Diphosphate (R11025, EC 2.7.7.99). Catalysed by N-acetyl-alpha-D-muramate 1-phosphate uridylyltransferase: HAALTHF_22450n.

[Reaction sequence 78 (genes listed for only part of it)]
1) Chorismate <=> Prephenate (R01715, EC 5.4.99.5). Catalysed by chorismate mutase / prephenate dehydratase: pheA (HAALTHF_39150n).
2) Prephenate <=> L-Arogenate. Reaction R01731. No gene is listed for this step.
3) L-Arogenate <=> L-Tyrosine. L-Arogenate + NAD+ <=> L-Tyrosine + CO2 + NADH + H+ (R00732, EC 1.3.1.43). Catalysed by cyclohexadieny/prephenate dehydrogenase / 3-phosphoshikimate 1-carboxyvinyltransferase: HAALTHF_39130n.

[Reaction sequence 79 (genes listed for only part of it)]
1) alpha-D-Glucose <=> alpha-D-Glucose 6-phosphate. Reaction R01786 or R02189. No gene is listed for this step.
2) alpha-D-Glucose 6-phosphate <=> D-Glucose 1-phosphate. D-Glucose 1-phosphate <=> alpha-D-Glucose 6-phosphate (R00959, EC 5.4.2.2). Catalysed by phosphoglucomutase: HAALTHF_29670n; phosphomannomutase / phosphoglucomutase: algC.
3) D-Glucose 1-phosphate <=> UDP-glucose. UTP + D-Glucose 1-phosphate <=> Diphosphate + UDP-glucose (R00289, EC 2.7.7.9). Catalysed by UTP--glucose-1-phosphate uridylyltransferase: HAALTHF_29710n.

[Reaction sequence 80 (genes listed for only part of it)]
1) Sedoheptulose 7-phosphate <=> D-glycero-alpha-D-manno-Heptose 7-phosphate (R09769, EC 5.3.1.28). Catalysed by D-sedoheptulose 7-phosphate isomerase: gmhA.
2) D-glycero-alpha-D-manno-Heptose 7-phosphate <=> D-glycero-alpha-D-manno-Heptose 1,7-bisphosphate. Reaction R09770. No gene is listed for this step.
3) D-glycero-alpha-D-manno-Heptose 1,7-bisphosphate <=> D-glycero-alpha-D-manno-Heptose 1-phosphate. D-glycero-alpha-D-manno-Heptose 1,7-bisphosphate + H2O <=> D-glycero-alpha-D-manno-Heptose 1-phosphate + Orthophosphate (R09771, EC 3.1.3.83). Catalysed by D-glycero-D-manno-heptose 1,7-bisphosphate phosphatase: gmhB.
4) D-glycero-alpha-D-manno-Heptose 1-phosphate <=> GDP-D-glycero-alpha-D-manno-heptose. Reaction R09772. No gene is listed for this step.

[Further reactions]
* Acetoacetyl-[acp] <=> (3R)-3-Hydroxybutanoyl-[acyl-carrier protein]. (3R)-3-Hydroxybutanoyl-[acyl-carrier protein] + NADP+ <=> Acetoacetyl-[acp] + NADPH + H+ (R04533, EC 1.1.1.100). Catalysed by 3-oxoacyl-[acyl-carrier protein] reductase: fabG.
* (3R)-3-Hydroxybutanoyl-[acyl-carrier protein] <=> But-2-enoyl-[acyl-carrier protein]. (3R)-3-Hydroxybutanoyl-[acyl-carrier protein] <=> But-2-enoyl-[acyl-carrier protein] + H2O (R04428, EC 4.2.1.59). Catalysed by 3-hydroxyacyl-[acyl-carrier protein] dehydratase / trans-2-decenoyl-[acyl-carrier protein] isomerase: fabA (HAALTHF_06700n); 3-hydroxyacyl-[acyl-carrier-protein] dehydratase: fabZ.
* Butyryl-[acp] + Malonyl-[acyl-carrier protein] <=> 3-Oxohexanoyl-[acp]. Butyryl-[acp] + Malonyl-[acyl-carrier protein] <=> 3-Oxohexanoyl-[acp] + CO2 + Acyl-carrier protein (R04952, EC 2.3.1.179, 2.3.1.41). Catalysed by 3-oxoacyl-[acyl-carrier-protein] synthase I: HAALTHF_06720n; 3-oxoacyl-[acyl-carrier-protein] synthase II: HAALTHF_33130n.
* 3-Oxohexanoyl-[acp] <=> (3R)-3-Hydroxyhexanoyl-[acyl-carrier protein]. (3R)-3-Hydroxyhexanoyl-[acyl-carrier protein] + NADP+ <=> 3-Oxohexanoyl-[acp] + NADPH + H+ (R04953, EC 1.1.1.100). Catalysed by 3-oxoacyl-[acyl-carrier protein] reductase: fabG.
* (3R)-3-Hydroxyhexanoyl-[acyl-carrier protein] <=> trans-Hex-2-enoyl-[acp]. (3R)-3-Hydroxyhexanoyl-[acyl-carrier protein] <=> trans-Hex-2-enoyl-[acp] + H2O (R04954, EC 4.2.1.59). Catalysed by 3-hydroxyacyl-[acyl-carrier protein] dehydratase / trans-2-decenoyl-[acyl-carrier protein] isomerase: fabA; 3-hydroxyacyl-[acyl-carrier-protein] dehydratase: fabZ.
* Hexanoyl-[acp] + Malonyl-[acyl-carrier protein] <=> 3-Oxooctanoyl-[acp]. Hexanoyl-[acp] + Malonyl-[acyl-carrier protein] <=> 3-Oxooctanoyl-[acp] + CO2 + Acyl-carrier protein (R04957, EC 2.3.1.179, 2.3.1.41). Catalysed by 3-oxoacyl-[acyl-carrier-protein] synthase I: HAALTHF_06720n; 3-oxoacyl-[acyl-carrier-protein] synthase II: HAALTHF_33130n.
* 3-Oxooctanoyl-[acp] <=> (3R)-3-Hydroxyoctanoyl-[acyl-carrier protein]. (3R)-3-Hydroxyoctanoyl-[acyl-carrier protein] + NADP+ <=> 3-Oxooctanoyl-[acp] + NADPH + H+ (R04536, EC 1.1.1.100). Catalysed by 3-oxoacyl-[acyl-carrier protein] reductase: fabG.
* (3R)-3-Hydroxyoctanoyl-[acyl-carrier protein] <=> trans-Oct-2-enoyl-[acp]. (3R)-3-Hydroxyoctanoyl-[acyl-carrier protein] <=> trans-Oct-2-enoyl-[acp] + H2O (R04537, EC 4.2.1.59). Catalysed by 3-hydroxyacyl-[acyl-carrier protein] dehydratase / trans-2-decenoyl-[acyl-carrier protein] isomerase: fabA; 3-hydroxyacyl-[acyl-carrier-protein] dehydratase: fabZ.
* Octanoyl-[acp] + Malonyl-[acyl-carrier protein] <=> 3-Oxodecanoyl-[acp]. Octanoyl-[acp] + Malonyl-[acyl-carrier protein] <=> 3-Oxodecanoyl-[acp] + CO2 + Acyl-carrier protein (R04960, EC 2.3.1.179, 2.3.1.41). Catalysed by 3-oxoacyl-[acyl-carrier-protein] synthase I: HAALTHF_06720n; 3-oxoacyl-[acyl-carrier-protein] synthase II: HAALTHF_33130n.
* 3-Oxodecanoyl-[acp] <=> (3R)-3-Hydroxydecanoyl-[acyl-carrier protein]. (3R)-3-Hydroxydecanoyl-[acyl-carrier protein] + NADP+ <=> 3-Oxodecanoyl-[acp] + NADPH (R04534, EC 1.1.1.100). Catalysed by 3-oxoacyl-[acyl-carrier protein] reductase: fabG.
* (3R)-3-Hydroxydecanoyl-[acyl-carrier protein] <=> trans-Dec-2-enoyl-[acp]. (3R)-3-Hydroxydecanoyl-[acyl-carrier protein] <=> trans-Dec-2-enoyl-[acp] + H2O (R04535, EC 4.2.1.59). Catalysed by 3-hydroxyacyl-[acyl-carrier protein] dehydratase / trans-2-decenoyl-[acyl-carrier protein] isomerase: fabA; 3-hydroxyacyl-[acyl-carrier-protein] dehydratase: fabZ.
* Decanoyl-[acp] + Malonyl-[acyl-carrier protein] <=> 3-Oxododecanoyl-[acp]. Decanoyl-[acp] + Malonyl-[acyl-carrier protein] <=> 3-Oxododecanoyl-[acp] + CO2 + Acyl-carrier protein (R04963, EC 2.3.1.179, 2.3.1.41). Catalysed by 3-oxoacyl-[acyl-carrier-protein] synthase I: HAALTHF_06720n; 3-oxoacyl-[acyl-carrier-protein] synthase II: HAALTHF_33130n.
* 3-Oxododecanoyl-[acp] <=> (3R)-3-Hydroxydodecanoyl-[acyl-carrier protein]. (3R)-3-Hydroxydodecanoyl-[acyl-carrier protein] + NADP+ <=> 3-Oxododecanoyl-[acp] + NADPH + H+ (R04964, EC 1.1.1.100). Catalysed by 3-oxoacyl-[acyl-carrier protein] reductase: fabG.
* (3R)-3-Hydroxydodecanoyl-[acyl-carrier protein] <=> trans-Dodec-2-enoyl-[acp]. (3R)-3-Hydroxydodecanoyl-[acyl-carrier protein] <=> trans-Dodec-2-enoyl-[acp] + H2O (R04965, EC 4.2.1.59). Catalysed by 3-hydroxyacyl-[acyl-carrier protein] dehydratase / trans-2-decenoyl-[acyl-carrier protein] isomerase: fabA; 3-hydroxyacyl-[acyl-carrier-protein] dehydratase: fabZ.
* Dodecanoyl-[acyl-carrier protein] + Malonyl-[acyl-carrier protein] <=> 3-Oxotetradecanoyl-[acp]. Dodecanoyl-[acyl-carrier protein] + Malonyl-[acyl-carrier protein] <=> 3-Oxotetradecanoyl-[acp] + CO2 + Acyl-carrier protein (R04726, EC 2.3.1.179, 2.3.1.41). Catalysed by 3-oxoacyl-[acyl-carrier-protein] synthase I: HAALTHF_06720n; 3-oxoacyl-[acyl-carrier-protein] synthase II: HAALTHF_33130n.
* 3-Oxotetradecanoyl-[acp] <=> (3R)-3-Hydroxytetradecanoyl-[acyl-carrier protein]. (3R)-3-Hydroxytetradecanoyl-[acyl-carrier protein] + NADP+ <=> 3-Oxotetradecanoyl-[acp] + NADPH + H+ (R04566, EC 1.1.1.100). Catalysed by 3-oxoacyl-[acyl-carrier protein] reductase: fabG.
* (3R)-3-Hydroxytetradecanoyl-[acyl-carrier protein] <=> trans-Tetradec-2-enoyl-[acp]. (3R)-3-Hydroxytetradecanoyl-[acyl-carrier protein] <=> trans-Tetradec-2-enoyl-[acp] + H2O (R04568, EC 4.2.1.59). Catalysed by 3-hydroxyacyl-[acyl-carrier protein] dehydratase / trans-2-decenoyl-[acyl-carrier protein] isomerase: fabA; 3-hydroxyacyl-[acyl-carrier-protein] dehydratase: fabZ.
* Tetradecanoyl-[acp] + Malonyl-[acyl-carrier protein] <=> 3-Oxohexadecanoyl-[acp]. Tetradecanoyl-[acp] + Malonyl-[acyl-carrier protein] <=> 3-Oxohexadecanoyl-[acp] + CO2 + Acyl-carrier protein (R04968, EC 2.3.1.179, 2.3.1.41). Catalysed by 3-oxoacyl-[acyl-carrier-protein] synthase I: HAALTHF_06720n; 3-oxoacyl-[acyl-carrier-protein] synthase II: HAALTHF_33130n.
* 3-Oxohexadecanoyl-[acp] <=> (3R)-3-Hydroxypalmitoyl-[acyl-carrier protein]. (3R)-3-Hydroxypalmitoyl-[acyl-carrier protein] + NADP+ <=> 3-Oxohexadecanoyl-[acp] + NADPH + H+ (R04543, EC 1.1.1.100). Catalysed by 3-oxoacyl-[acyl-carrier protein] reductase: fabG.
* (3R)-3-Hydroxypalmitoyl-[acyl-carrier protein] <=> trans-Hexadec-2-enoyl-[acp]. (3R)-3-Hydroxypalmitoyl-[acyl-carrier protein] <=> trans-Hexadec-2-enoyl-[acp] + H2O (R04544, EC 4.2.1.59). Catalysed by 3-hydroxyacyl-[acyl-carrier protein] dehydratase / trans-2-decenoyl-[acyl-carrier protein] isomerase: fabA; 3-hydroxyacyl-[acyl-carrier-protein] dehydratase: fabZ.
* 3-Hydroxypropionyl-CoA <=> Propenoyl-CoA. 3-Hydroxypropionyl-CoA <=> Propenoyl-CoA + H2O (R03045, EC 4.2.1.17). Catalysed by enoyl-CoA hydratase: HAALTHF_13360n; 3-hydroxyacyl-CoA dehydrogenase / enoyl-CoA hydratase / 3-hydroxybutyryl-CoA epimerase: HAALTHF_43990n.
* Propenoyl-CoA <=> Propanoyl-CoA. Propanoyl-CoA + NADP+ <=> Propenoyl-CoA + NADPH + H+ (R00919, EC 1.3.1.-). Catalysed by acrylyl-CoA reductase (NADPH): HAALTHF_05010n.
* 3-Oxo-OPC8-CoA <=> OPC6-CoA. OPC6-CoA + Acetyl-CoA <=> CoA + 3-Oxo-OPC8-CoA (R07891, EC 2.3.1.16). Catalysed by acetyl-CoA acyltransferase: HAALTHF_13520n, HAALTHF_43960n.
* 3-Oxo-OPC6-CoA <=> OPC4-CoA. OPC4-CoA + Acetyl-CoA <=> CoA + 3-Oxo-OPC6-CoA (R07895, EC 2.3.1.16). Catalysed by acetyl-CoA acyltransferase: HAALTHF_13520n, HAALTHF_43960n.

Name of this pathway: Metabolic pathways - Vreelandella aquamarina Althf1
KEGG pathway haxi01100
